# De Novo Triacylglycerol Biosynthesis TG(22:4(7Z,10Z,13Z,16Z)/20:3(5Z,8Z,11Z)/22:6(4Z,7Z,10Z,13Z,16Z,19Z)) (SMP0025322, PW026197)

Organism: Homo sapiens
Category: Metabolic

## Summary
A triglyceride (TG, triacylglycerol, TAG, or triacylglyceride) is an ester derived from glycerol and three fatty acids. Triglycerides are the main constituents of body fat in humans and other animals, as well as vegetable fat. They are also present in the blood to enable the bidirectional transference of adipose fat and blood glucose from the liver, and are a major component of human skin oils. (Wikipedia) De novo biosynthesis of triglycerides is also known as the phosphatidic acid pathway, and it is mainly associated with the liver and adipose tissue. All membrane-localized enzymes are coloured dark green in the image. First, dihydroxyacetone phosphate (or glycerone phosphate) from glycolysis is used by the cytosolic enzyme glycerol-3-phosphate dehydrogenase [NAD(+)] to synthesize sn-glycerol 3-phosphate. Second, the mitochondrial outer membrane enzyme glycerol-3-phosphate acyltransferase esterifies an acyl-group to the sn-1 position of sn-glycerol 3-phosphate to form 1-acyl-sn-glycerol 3-phosphate (lysophosphatidic acid or LPA). The next three steps are localized to the endoplasmic reticulum membrane. The enzyme 1-acyl-sn-glycerol-3-phosphate acyltransferase converts LPA into phosphatidic acid (1,2-diacyl-sn-glycerol 3-phosphate) by esterifying an acyl-group to the sn-2 position of the glycerol backbone. Next, magnesium-dependent phosphatidate phosphatase catalyzes the conversion of phosphatidic acid into diacylglycerol. Last, the enzyme diacylglycerol O-acyltransferase synthesizes triacylglycerol from diacylglycerol and a fatty acyl-CoA.

## Proteins
Glycerol-3-phosphate acyltransferase 1, mitochondrial (GPAM, Q9HCL2); Glycerol-3-phosphate dehydrogenase [NAD(+)], cytoplasmic (GPD1, P21695); 1-acyl-sn-glycerol-3-phosphate acyltransferase alpha (AGPAT1, Q99943); Diacylglycerol O-acyltransferase 1 (DGAT1, O75907); Phosphatidate phosphatase LPIN1 (LPIN1, Q14693)

## Metabolites
Adrenoyl-CoA; Coenzyme A; DG(22:4(7Z,10Z,13Z,16Z)/20:3(5Z,8Z,11Z)/0:0); Dihydroxyacetone phosphate; Docosahexaenoyl-CoA; Glycerol 3-phosphate; Hydrogen Ion; LPA(22:4(7Z,10Z,13Z,16Z)/0:0); Meadoyl-CoA; NAD; NADH; PA(22:4(7Z,10Z,13Z,16Z)/20:3(5Z,8Z,11Z)); Phosphate; TG(22:4(7Z,10Z,13Z,16Z)/20:3(5Z,8Z,11Z)/22:6(4Z,7Z,10Z,13Z,16Z,19Z)); Water

## Reactions
1. NADH + Dihydroxyacetone phosphate + Hydrogen Ion => NAD + Glycerol 3-phosphate; catalyst: Glycerol-3-phosphate dehydrogenase [NAD(+)], cytoplasmic (GPD1)
2. Glycerol 3-phosphate + Adrenoyl-CoA => Coenzyme A + LPA(22:4(7Z,10Z,13Z,16Z)/0:0); catalyst: Glycerol-3-phosphate acyltransferase 1, mitochondrial (GPAM)
3. LPA(22:4(7Z,10Z,13Z,16Z)/0:0) + Meadoyl-CoA => Coenzyme A + PA(22:4(7Z,10Z,13Z,16Z)/20:3(5Z,8Z,11Z)); catalyst: 1-acyl-sn-glycerol-3-phosphate acyltransferase alpha (AGPAT1)
4. Water + PA(22:4(7Z,10Z,13Z,16Z)/20:3(5Z,8Z,11Z)) => DG(22:4(7Z,10Z,13Z,16Z)/20:3(5Z,8Z,11Z)/0:0) + Phosphate; catalyst: Phosphatidate phosphatase LPIN1 (LPIN1)
5. Docosahexaenoyl-CoA + DG(22:4(7Z,10Z,13Z,16Z)/20:3(5Z,8Z,11Z)/0:0) => Coenzyme A + TG(22:4(7Z,10Z,13Z,16Z)/20:3(5Z,8Z,11Z)/22:6(4Z,7Z,10Z,13Z,16Z,19Z)); catalyst: Diacylglycerol O-acyltransferase 1 (DGAT1)

## Linked pathways
Glycolysis via Dihydroxyacetone phosphate

## References
PMID 18238778, PMID 21873652, PMID 16214399, PMID 8944226, PMID 24549054, PMID 7772607, PMID 14702039, PMID 17974005